Pathway: Vancomycin resistance - Gordonia sp. 135
KEGG pathway god01502
Organism: Gordonia sp. 135 (Prokaryotes > Bacteria > Actinomycetota > Gordonia)
Derived from the reference map by orthology, which does not show that the pathway is active here.
Only part of this genome's gene assignments is listed here.
Class: Human Diseases > Drug resistance: antimicrobial

Genes:
  GKZ92_14495: phospho-N-acetylmuramoyl-pentapeptide-transferase [K01000; EC 2.7.8.13]
  GKZ92_08000: alanine racemase [K01775; EC 5.1.1.1]
  GKZ92_01805: D-alanine--D-alanine ligase [K01921; EC 6.3.2.4]
  murF (GKZ92_01810): UDP-N-acetylmuramoyl-tripeptide--D-alanyl-D-alanine ligase [K01929; EC 6.3.2.10]
  murG (GKZ92_14480): undecaprenyldiphospho-muramoylpentapeptide beta-N-acetylglucosaminyltransferase [K02563; EC 2.4.1.227]
  GKZ92_11255: peptidase M15 [K07260; EC 3.4.17.14]
  GKZ92_01915: D-alanyl-D-alanine dipeptidase [K08641; EC 3.4.13.22]
